One subsystem of Path2Models BMID000000142723, a genome-scale metabolic model of Candidatus Carsonella ruddii HT isolate Thao2000: 1 reaction and 1 gene.
The model assigns no subsystems; reactions are grouped by the KEGG pathway of their KEGG reaction, so a group may be only a fragment of its pathway. Arrows are two-way because the pipeline did not curate directions.

1. 6-phospho-D-gluconate:NADP+ 2-oxidoreductase (decarboxylating), EC 1.1.1.-, 1.1.1.44
   CO(2) + D-ribulose 5-phosphate(2-) + NADPH ⇌ 6-phosphonatooxy-D-gluconate + NADP(+)  (intracellular)
   Genes: A355_042

Subsystem: Glutathione metabolism